P_melaninogenica (behzadk/ParaGEM): Mannan Metabolism
Organism: an organism or community that the file does not name
3 reactions and 1 gene.
The model file names no subsystems; reactions are grouped by the subsystem or pathway that their identifiers have in BiGG, VMH, KEGG or MetaCyc, so a group may be only a fragment of its pathway.

1. Hydrolysis of galactomannan (extracellular) (GALMAN600a_e)
   149 H2O + Galactomannan (n=600 repeat units mannose, alpha-1,4 man) => 150 Galactomannan(n=4 repeat units mannose, alpha-1,4 man)  (extracellular space)
   Genes: ADK96349_1

2. Hydrolysis of galactomannan (extracellular) (GALMAN600b_e)
   99 H2O + Galactomannan (n=600 repeat units mannose, alpha-1,4 man) => 100 Galactomannan(n=6 repeat units mannose, alpha-1,4 man)  (extracellular space)
   Genes: ADK96349_1

3. Hydrolysis of galactomannan (extracellular) (GALMAN600c_e)
   124 H2O + Galactomannan (n=600 repeat units mannose, alpha-1,4 man) => 75 Galactomannan(n=4 repeat units mannose, alpha-1,4 man) + 50 Galactomannan(n=6 repeat units mannose, alpha-1,4 man)  (extracellular space)
   Genes: ADK96349_1